HOT1A3_ProkkaAnnotation_nogap_model_SEED_model (wosnat/HOT1A3-model): Biosynthesis of unsaturated fatty acids
Organism: an organism or community that the file does not name
12 reactions and 4 genes.
The model file names no subsystems; reactions are grouped by the subsystem or pathway that their identifiers have in BiGG, VMH, KEGG or MetaCyc, so a group may be only a fragment of its pathway.

reaction | equation | compartment | EC | gene rule | PMID
rxn07727 | Acetyl-CoA + (4Z,7Z,10Z,13Z,16Z,19Z)-Docosahexaenoyl-CoA → CoA + (6Z,9Z,12Z,15Z,18Z,21Z)-3-Oxotetracosahexa-6,9,12,15,18,21-enoyl-CoA | cytosol_0 | 2.3.1.16 | ACZ81_RS02645 or ACZ81_RS06155 or ACZ81_RS08655 | -
rxn11713 | H2O + alpha-Linolenoyl-CoA → CoA + 2 H+ + Linolenate | cytosol_0 | 3.1.2.2 | ACZ81_RS06835 | -
rxn11714 | H2O + (5Z,8Z,11Z,14Z,17Z)-Icosapentaenoyl-CoA → CoA + 2 H+ + Eicosapentaenoic acid | cytosol_0 | 3.1.2.2 | ACZ81_RS06835 | -
Linoleoyl-CoA hydrolase | H2O + Linoleoyl-CoA → CoA + 2 H+ + Linoleate | cytosol_0 | 3.1.2.-, 3.1.2.2 | ACZ81_RS06835 | -
Oleoyl-CoA hydrolase | H2O + Oleoyl-CoA → CoA + 2 H+ + Oleate | cytosol_0 | 3.1.2.-, 3.1.2.2 | ACZ81_RS06835 | -
rxn11718 | H2O + Arachidonyl-CoA → CoA + 2 H+ + Arachidonate | cytosol_0 | 3.1.2.2 | ACZ81_RS06835 | -
Icosanoyl-CoA hydrolase | H2O + Icosanoyl-CoA → CoA + 2 H+ + Arachidic acid | cytosol_0 | 3.1.2.2 | ACZ81_RS06835 | -
rxn11715 | H2O + (4Z,7Z,10Z,13Z,16Z,19Z)-Docosahexaenoyl-CoA → CoA + 2 H+ + Docosahexaenoic acid | cytosol_0 | 3.1.2.2 | ACZ81_RS06835 | -
Stearoyl CoA hydrolase | H2O + strcoa → CoA + H+ + ocdca | cytosol_0 | 3.1.2.2 | ACZ81_RS06835 | -
rxn07743 | Acetyl-CoA + (4Z,7Z,10Z,13Z,16Z)-Docosapentaenoyl-CoA → CoA + (6Z,9Z,12Z,15Z,18Z)-3-Oxotetracosapenta-6,9,12,15,18-enoyl-CoA | cytosol_0 | 2.3.1.16 | ACZ81_RS08655 or ACZ81_RS06155 or ACZ81_RS02645 | -
rxn11717 | H2O + 8,11,14-Icosatrienoyl-CoA → CoA + 2 H+ + 8,11,14-Icosatrienoate | cytosol_0 | 3.1.2.2 | ACZ81_RS06835 | -
rxn11716 | H2O + gamma-Linolenoyl-CoA → CoA + 2 H+ + Gamolenic acid | cytosol_0 | 3.1.2.2 | ACZ81_RS06835 | -

Genes: ACZ81_RS02645, ACZ81_RS06155, ACZ81_RS08655, ACZ81_RS06835